AGORA2 Enterococcus faecalis B56765: Nucleotide interconversion
Organism: Enterococcus faecalis B56765
70 reactions and 35 genes.

1. 2,3-Cyclic UMP 3-nucleotidohydrolase, EC 3.1.4.16
   2,3-cyclic UMP(1-) + H2O -> 3-UMP(2-) + H+  (cytosol)
   Genes: Q97_RS19595 or Q97_RS18955
   MetaNetX MNXR34

2. 2,3-Cyclic CMP 3-nucleotidohydrolase, EC 3.1.4.16
   2,3-Cyclic CMP + H2O -> 3-cmp + H+  (cytosol)
   Genes: Q97_RS19595 or Q97_RS18955
   MetaNetX MNXR35

3. 2,3-Cyclic AMP 3-nucleotidohydrolase, EC 3.1.4.16
   2,3-Cyclic AMP + H2O -> 3-AMP(2-) + H+  (cytosol)
   Genes: Q97_RS18955 or Q97_RS19595
   MetaNetX MNXR36

4. 2,3-Cyclic GMP 3-nucleotidohydrolase, EC 3.1.4.16
   2,3-Cyclic GMP + H2O -> 3-GMP + H+  (cytosol)
   Genes: Q97_RS19595 or Q97_RS18955
   MetaNetX MNXR37

5. Adenylate Kinase, EC 2.7.4.3
   AMP + ATP <-> 2 ADP  (cytosol)
   Genes: 1151188.3.3144_17.peg
   Rhea 12976; KEGG R00127; MetaNetX MNXR95450

6. adenylate kinase (Inorganic triphosphate), EC 2.7.4.3
   AMP + triphosphate(5-) <-> ADP + Diphosphate  (cytosol)
   Genes: Q97_RS20190
   MetaNetX MNXR480

7. Adentylate Kinase (GTP), EC 2.7.4.10, 2.7.4.4
   AMP + GTP <-> ADP + GDP  (cytosol)
   Genes: 1151188.3.3144_17.peg
   MetaNetX MNXR95452

8. Adenylate Cyclase, EC 4.6.1.1
   ATP -> 3,5-cyclic AMP(1-) + Diphosphate  (cytosol)
   Genes: Q97_RS05670 or Q97_RS05670
   Rhea 15392; KEGG R00089; MetaNetX MNXR95444

9. ADPribose Diphosphatase, EC 3.6.1.13
   ADPribose + H2O -> AMP + 2 H+ + alpha-D-Ribose 5-phosphate  (cytosol)
   Genes: Q97_RS05290
   MetaNetX MNXR95480

10. 3, 5-Bisphosphate Nucleotidase, EC 3.1.3.7, 3.1.3.97
   H2O + adenosine 3,5-bismonophosphate(4-) -> AMP + phosphate  (cytosol)
   Rhea 10043; KEGG R00188; MetaNetX MNXR96321

11. ATPcytidine 5-Phosphotransferase, EC 2.7.1.213, 2.7.1.48
   ATP + Cytidine -> ADP + CMP + H+  (cytosol)
   Genes: Q97_RS15550
   Rhea 24677; KEGG R00513; MetaNetX MNXR97041

12. cytidine kinase (GTP), EC 2.7.1.213, 2.7.1.48
   Cytidine + GTP -> CMP + GDP + H+  (cytosol)
   Genes: Q97_RS15550
   Rhea 28165; KEGG R00517; MetaNetX MNXR97042

13. Cytidylate Kinase (CMP), EC 2.7.4.14, 2.7.4.25
   ATP + CMP <-> ADP + CDP  (cytosol)
   Genes: Q97_RS10425
   Rhea 11603; KEGG R00512; MetaNetX MNXR97047

14. adenylate kinase (CTP)
   AMP + CTP <-> ADP + CDP  (cytosol)
   Genes: 1151188.3.3144_17.peg

15. Nucleoside-Diphosphate Kinase (ATP:CDP), EC 2.7.4.6
   ATP + CDP <-> ADP + CTP  (cytosol)
   Genes: Q97_RS16875
   Rhea 25240; KEGG R00570; MetaNetX MNXR101936

16. ribonucleoside-triphosphate reductase (CTP), EC 1.17.4.2
   CTP + Reduced thioredoxin -> dCTP + H2O + Oxidized thioredoxin  (cytosol)
   Genes: Q97_RS05030
   KEGG R02022; MetaNetX MNXR104076

17. adenylate kinase (dCTP)
   AMP + dCTP <-> ADP + dCDP  (cytosol)
   Genes: 1151188.3.3144_17.peg

18. Cytidylate Kinase (dCMP), EC 2.7.4.13, 2.7.4.14, 2.7.4.25
   ATP + dCMP <-> ADP + dCDP  (cytosol)
   Genes: Q97_RS10425
   Rhea 25097; KEGG R01665; MetaNetX MNXR97053

19. Nucleoside-Diphosphate Kinase (ATP:dCDP), EC 2.7.4.6
   ATP + dCDP <-> ADP + dCTP  (cytosol)
   Genes: Q97_RS16875
   Rhea 27681; KEGG R02326; MetaNetX MNXR101939

20. Ribonucleoside-Diphosphate Reductase (CDP), EC 1.17.4.1
   CDP + Reduced thioredoxin -> dCDP + H2O + Oxidized thioredoxin  (cytosol)
   Genes: Q97_RS13745 and (Q97_RS10725 or Q97_RS13750) and Q97_RS13740
   KEGG R02024; MetaNetX MNXR104064

21. Deoxyuridine Kinase (ATP:Deoxyuridine), EC 2.7.1.145, 2.7.1.21
   ATP + Deoxyuridine -> ADP + dUMP + H+  (cytosol)
   Genes: Q97_RS06225
   Rhea 28209; KEGG R02099; MetaNetX MNXR97817

22. Thymidylate Synthase, EC 2.1.1.45
   dUMP + 5,10-Methylenetetrahydrofolate -> 7,8-Dihydrofolate + dTMP  (cytosol)
   Genes: 1151188.3.1184_20.peg
   KEGG R02101; MetaNetX MNXR104889

23. DTMP Kinase, EC 2.7.4.12, 2.7.4.13, 2.7.4.9
   ATP + dTMP -> ADP + dTDP  (cytosol)
   Genes: Q97_RS04980
   Rhea 13520; KEGG R02094; MetaNetX MNXR97804

24. adenylate kinase (dTTP)
   AMP + dTTP <-> ADP + dTDP  (cytosol)
   Genes: 1151188.3.3144_17.peg

25. Nucleoside-Diphosphate Kinase (ATP:dTDP), EC 2.7.4.6
   ATP + dTDP <-> ADP + dTTP  (cytosol)
   Genes: Q97_RS16875
   Rhea 27685; KEGG R02093; MetaNetX MNXR101937

26. Deoxyuridine Phosphorylase, EC 2.4.2.1, 2.4.2.2, 2.4.2.3, 2.4.2.4
   Deoxyuridine + phosphate <-> 2-Deoxy-D-ribose 1-phosphate + uracil  (cytosol)
   Genes: (Q97_RS20000 or Q97_RS20005) or Q97_RS19945
   Rhea 22827; KEGG R02484; MetaNetX MNXR97818

27. Inosine hydrolase, EC 3.2.2.8
   H2O + Inosine -> Hypoxanthine + D-ribose  (cytosol)
   Genes: Q97_RS08750
   MetaNetX MNXR69281

28. hypoxanthine dehydrogenase, EC 1.17.1.4
   H2O + Hypoxanthine + NAD+ -> H+ + NADH + Xanthine  (cytosol)
   Genes: Q97_RS06155 or Q97_RS06155
   Rhea 24673; KEGG R01768; MetaNetX MNXR100747

29. Purine-Nucleoside Phosphorylase (Xanthosine), EC 2.4.2.-, 2.4.2.1
   phosphate + xanthosine <-> alpha-D-Ribose 1-phosphate + Xanthine  (cytosol)
   Genes: Q97_RS20000 or Q97_RS20005
   Rhea 27641; KEGG R02297; MetaNetX MNXR103349

30. Purine-Nucleoside Phosphorylase (Adenosine), EC 2.4.2.1
   Adenosine + phosphate <-> Adenine + alpha-D-Ribose 1-phosphate  (cytosol)
   Genes: Q97_RS20000 or Q97_RS20005
   Rhea 27645; KEGG R01561; MetaNetX MNXR103343

31. adenine deaminase, EC 3.5.4.2
   Adenine + H2O + H+ -> Hypoxanthine + Ammonium  (cytosol)
   Genes: Q97_RS12000
   Rhea 23691; KEGG R01244; MetaNetX MNXR95443

32. Nucleoside-Diphosphate Kinase (ATP:GDP), EC 2.7.4.6
   ATP + GDP <-> ADP + GTP  (cytosol)
   Genes: Q97_RS16875
   Rhea 27689; KEGG R00330; MetaNetX MNXR96119

33. Nucleoside-Diphosphate Kinase (ATP:UDP), EC 2.7.4.6
   ATP + UDP <-> ADP + UTP  (cytosol)
   Genes: 1151188.3.2484_16.peg
   Rhea 25101; KEGG R00156; MetaNetX MNXR101935

34. CTP Synthase (NH3), EC 6.3.4.2
   ATP + Ammonium + UTP -> ADP + CTP + 2 H+ + phosphate  (cytosol)
   Genes: Q97_RS12365
   Rhea 16600; KEGG R00571; MetaNetX MNXR96944

35. UTPcytidine 5-phosphotransferase, EC 2.7.1.48
   Cytidine + UTP -> CMP + H+ + UDP  (cytosol)
   Genes: Q97_RS15550
   MetaNetX MNXR73672

36. ribonucleoside-triphosphate reductase (UTP), EC 1.17.4.2
   Reduced thioredoxin + UTP -> dUTP + H2O + Oxidized thioredoxin  (cytosol)
   Genes: Q97_RS05030
   KEGG R02023; MetaNetX MNXR104079

37. adenylate kinase (dUTP)
   AMP + dUTP <-> ADP + dUDP  (cytosol)
   Genes: 1151188.3.3144_17.peg

38. Nucleoside-Diphosphate Kinase (ATP:dUDP), EC 2.7.4.6
   ATP + dUDP <-> ADP + dUTP  (cytosol)
   Genes: Q97_RS16875
   Rhea 28585; KEGG R02331; MetaNetX MNXR101938

39. Uridine triphosphate:AMP phosphotransferase, EC 2.7.4.10
   AMP + UTP <-> ADP + UDP  (cytosol)
   Genes: 1151188.3.3144_17.peg
   MetaNetX MNXR73615

40. 5-Nucleotidase (AMP), EC 3.1.3.5
   AMP + H2O -> Adenosine + phosphate  (cytosol)
   Genes: Q97_RS19595
   Rhea 29378; KEGG R00183; MetaNetX MNXR102037

41. Ribonucleoside-Diphosphate Reductase (ADP), EC 1.17.4.1
   ADP + Reduced thioredoxin -> dADP + H2O + Oxidized thioredoxin  (cytosol)
   Genes: Q97_RS13740 and Q97_RS13745 and (Q97_RS10725 or Q97_RS13750)
   KEGG R02017; MetaNetX MNXR104060

42. adenylate kinase (dATP)
   AMP + dATP <-> ADP + dADP  (cytosol)
   Genes: 1151188.3.3144_17.peg

43. guanylate kinase (GMPdATP), EC 2.7.4.8
   dATP + GMP <-> dADP + GDP  (cytosol)
   Genes: Q97_RS06035 or Q97_RS17715
   MetaNetX MNXR69139

44. Nucleoside-Diphosphate Kinase (ATP:dADP), EC 2.7.4.6
   ATP + dADP <-> ADP + dATP  (cytosol)
   Genes: Q97_RS16875
   Rhea 27677; KEGG R01137; MetaNetX MNXR101940

45. ATP:AMP Phosphotransferase Ec:2.7.4.11
   ATP + dAMP(2-) <-> ADP + dADP  (cytosol)
   Genes: Q97_RS20190
   MetaNetX MNXR68634

46. Ribonucleoside-Diphosphate Reductase (GDP), EC 1.17.4.1
   GDP + Reduced thioredoxin -> dGDP + H2O + Oxidized thioredoxin  (cytosol)
   Genes: Q97_RS13745 and (Q97_RS10725 or Q97_RS13750) and Q97_RS13740
   KEGG R02019; MetaNetX MNXR104062

47. adenylate kinase (dGTP)
   AMP + dGTP <-> ADP + dGDP  (cytosol)
   Genes: 1151188.3.3144_17.peg

48. Deoxyguanylate Kinase (dGMP:ATP), EC 2.7.4.12, 2.7.4.13, 2.7.4.8
   ATP + dGMP <-> ADP + dGDP  (cytosol)
   Genes: Q97_RS17715 or Q97_RS06035
   Rhea 12700; KEGG R02090; MetaNetX MNXR97320

49. Nucleoside-Diphosphate Kinase (ATP:dGDP), EC 2.7.4.6
   ATP + dGDP <-> ADP + dGTP  (cytosol)
   Genes: Q97_RS16875
   Rhea 27693; KEGG R01857; MetaNetX MNXR96118

50. Ribonucleoside-Diphosphate Reductase (UDP), EC 1.17.4.1
   Reduced thioredoxin + UDP -> dUDP + H2O + Oxidized thioredoxin  (cytosol)
   Genes: (Q97_RS10725 or Q97_RS13750) and Q97_RS13745 and Q97_RS13740
   KEGG R02018; MetaNetX MNXR104066

51. ribonucleoside-triphosphate reductase (ATP), EC 1.17.4.2
   ATP + Reduced thioredoxin -> dATP + H2O + Oxidized thioredoxin  (cytosol)
   Genes: Q97_RS05030
   KEGG R02014; MetaNetX MNXR104070

52. ribonucleoside-triphosphate reductase (GTP), EC 1.17.4.2
   GTP + Reduced thioredoxin -> dGTP + H2O + Oxidized thioredoxin  (cytosol)
   Genes: Q97_RS05030
   KEGG R02020; MetaNetX MNXR104073

53. Thymidine Kinase (ATP:Thymidine), EC 2.7.1.145, 2.7.1.21
   ATP + Thymidine -> ADP + dTMP + H+  (cytosol)
   Genes: Q97_RS06225
   KEGG R01567; MetaNetX MNXR104885

54. uridylate kinase (UMP), EC 2.7.4.22
   ATP + UMP -> ADP + UDP  (cytosol)
   Genes: 1151188.3.536_15.peg

55. Adenylosuccinate Synthase, EC 6.3.4.4
   L-aspartate + GTP + IMP -> N6-(1,2-Dicarboxyethyl)-AMP + GDP + 2 H+ + phosphate  (cytosol)
   Genes: 1151188.3.2983.peg
   Rhea 15756; KEGG R01135; MetaNetX MNXR95495

56. ITPcytidine 5-phosphotransferase, EC 2.7.4.14
   Cytidine + ITP(3-) -> CMP + H+ + IDP(3-)  (cytosol)
   Genes: Q97_RS10425
   MetaNetX MNXR73711

57. Nucleoside-Diphosphate Kinase (ATP:IDP), EC 2.7.4.6
   ATP + IDP(3-) <-> ADP + ITP(3-)  (cytosol)
   Genes: Q97_RS16875
   Rhea 30350; KEGG R00722; MetaNetX MNXR101941

58. Deoxyadenosine Deaminase, EC 3.5.4.4
   2-deoxyadenosine + H2O + H+ -> Deoxyinosine + Ammonium  (cytosol)
   Genes: Q97_RS19935
   Rhea 28193; KEGG R02556; MetaNetX MNXR97076

59. Deoxyadenosine Kinase, EC 2.7.1.145, 2.7.1.74, 2.7.1.76
   ATP + 2-deoxyadenosine -> ADP + dAMP(2-) + H+  (cytosol)
   Genes: Q97_RS15165 and Q97_RS15165
   Rhea 23455; KEGG R02089; MetaNetX MNXR97079

60. 5-Nucleotidase (dAMP), EC 3.1.3.5, 3.1.3.89
   dAMP(2-) + H2O -> 2-deoxyadenosine + phosphate  (cytosol)
   Genes: Q97_RS19595
   Rhea 29374; KEGG R02088; MetaNetX MNXR102036

61. Guanylate Kinase (GMP:ATP), EC 2.7.4.8
   ATP + GMP <-> ADP + GDP  (cytosol)
   Genes: Q97_RS17715 or Q97_RS06035
   Rhea 20783; KEGG R00332; MetaNetX MNXR100144

62. GMP Reductase, EC 1.7.1.7
   GMP + 2 H+ + NADPH -> IMP + NADP+ + Ammonium  (cytosol)
   Genes: 1151188.3.507.peg
   Rhea 17188; KEGG R01134; MetaNetX MNXR100382

63. IMP Dehydrogenase, EC 1.1.1.205
   H2O + IMP + NAD+ -> H+ + NADH + Xanthosine 5-phosphate  (cytosol)
   Genes: 1151188.3.3089_19.peg or 1151188.3.861_19.peg
   Rhea 11711; KEGG R01130; MetaNetX MNXR100830

64. GMP Synthase, EC 6.3.5.2
   ATP + L-glutamine + H2O + Xanthosine 5-phosphate -> AMP + L-glutamate + GMP + 2 H+ + Diphosphate  (cytosol)
   Genes: 1151188.3.2913_17.peg
   Rhea 11683; KEGG R01231; MetaNetX MNXR100384

65. 5-Nucleotidase (GMP), EC 3.1.3.5
   GMP + H2O -> Guanosine + phosphate  (cytosol)
   Genes: Q97_RS19595
   Rhea 27717; KEGG R01227; MetaNetX MNXR100381

66. Guanosine ribohydrolase, EC 3.2.2.1
   Guanosine + H2O -> Guanine + D-ribose  (cytosol)
   Genes: Q97_RS08750
   MetaNetX MNXR69180

67. 5-Nucleotidase (XMP), EC 3.1.3.5
   H2O + Xanthosine 5-phosphate -> phosphate + xanthosine  (cytosol)
   Genes: Q97_RS19595
   Rhea 28533; KEGG R02719; MetaNetX MNXR102029

68. Xanthosine hydrolase, EC 3.2.2.8
   H2O + xanthosine -> D-ribose + Xanthine  (cytosol)
   Genes: Q97_RS08750
   MetaNetX MNXR70077

69. 5-Nucleotidase (dGMP), EC 3.1.3.5, 3.1.3.89
   dGMP + H2O -> Deoxyguanosine + phosphate  (cytosol)
   Genes: Q97_RS19595
   Rhea 29382; KEGG R01968; MetaNetX MNXR102038

70. ATP:Deoxyguanosine 5-Phosphotransferase, EC 2.7.1.113
   ATP + Deoxyguanosine -> ADP + dGMP + H+  (cytosol)
   Genes: Q97_RS15165 and Q97_RS15165
   MetaNetX MNXR1527

Genes: Q97_RS19595, Q97_RS18955, Q97_RS12000, 1151188.3.3144_17.peg, Q97_RS20190, Q97_RS05670, Q97_RS05290, 1151188.3.2983.peg, Q97_RS12365, Q97_RS15550, Q97_RS10425, Q97_RS19935, Q97_RS15165, Q97_RS17715, Q97_RS06035, Q97_RS04980, Q97_RS06225, Q97_RS20000, Q97_RS20005, Q97_RS19945, 1151188.3.507.peg, 1151188.3.2913_17.peg, Q97_RS08750, Q97_RS06155, 1151188.3.3089_19.peg, 1151188.3.861_19.peg, Q97_RS16875, 1151188.3.2484_16.peg, Q97_RS13740, Q97_RS13745, Q97_RS10725, Q97_RS13750, Q97_RS05030, 1151188.3.1184_20.peg, 1151188.3.536_15.peg